AGORA2 Escherichia coli KTE89: Glycine, serine, alanine, and threonine metabolism
Organism: Escherichia coli KTE89
24 reactions and 46 genes.

1. O3-Acetyl-L-serine acetate-lyase (adding 3,4-dihydroxypyridin-1-yl) (ALSAR)
   3,4-Dihydroxypyridine + O-Acetyl-L-serine ⇌ 3-(3,4-Dihydroxypyridin-1-yl)-L-alanine + Acetate + 2 H+  (cytosol)
   Genes: WP_000066002.1 or A1W9_RS08565

2. aspartate kinase, irreversible (ASPKi)
   L-aspartate + ATP → 4-Phospho-L-aspartate + ADP  (cytosol)
   Genes: 1182693.3.4158.peg or 1182693.3.4252.peg or 1182693.3.4715.peg

3. aspartate-semialdehyde dehydrogenase (ASAD), EC 1.2.1.11
   L-Aspartate 4-semialdehyde + NADP+ + phosphate ⇌ 4-Phospho-L-aspartate + H+ + NADPH  (cytosol)
   Genes: 1182693.3.3621_2.peg

4. Choline sulfate sulfohydrolase (CHOLSH), EC 3.1.6.6
   Choline sulfate + H2O → Choline + H+ + sulfate  (cytosol)
   Genes: A1W9_RS04920

5. choline dehydrogenase (CHOLD), EC 1.1.1.-, 1.1.1.1
   Choline + NAD+ → betaine aldehyde + H+ + NADH  (cytosol)
   Genes: (A1W9_RS22385 or WP_001159126.1) or (WP_000234751.1 or WP_001519241.1 or A1W9_RS22320 or A1W9_RS20575 or A1W9_RS03915 or WP_000737378.1 or A1W9_RS01850 or A1W9_RS05390 or WP_001058819.1 or A1W9_RS17410 or A1W9_RS16545)

6. betaine-aldehyde dehydrogenase (BETALDHx), EC 1.2.1.8
   betaine aldehyde + H2O + NAD+ → glycine betaine + 2 H+ + NADH  (cytosol)
   Genes: A1W9_RS22380

7. betaine-aldehyde dehydrogenase (BETALDHy), EC 1.2.1.8
   betaine aldehyde + H2O + NADP+ → glycine betaine + 2 H+ + NADPH  (cytosol)
   Genes: A1W9_RS22380

8. homoserine dehydrogenase (NADH) (HSDx), EC 1.1.1.3
   L-homoserine + NAD+ ⇌ L-Aspartate 4-semialdehyde + H+ + NADH  (cytosol)
   Genes: 1182693.3.4158_1.peg or 1182693.3.4715_1.peg

9. homoserine dehydrogenase (NADPH) (HSDy), EC 1.1.1.3
   L-homoserine + NADP+ ⇌ L-Aspartate 4-semialdehyde + H+ + NADPH  (cytosol)
   Genes: 1182693.3.4158.peg or 1182693.3.4715.peg

10. homoserine kinase (HSK), EC 2.7.1.39
   ATP + L-homoserine → ADP + H+ + O-phosphonato-L-homoserine(2-)  (cytosol)
   Genes: 1182693.3.4716_6.peg

11. Threonine Synthase (THRS), EC 4.2.3.1
   H2O + O-phosphonato-L-homoserine(2-) → phosphate + L-threonine  (cytosol)
   Genes: 1182693.3.4717.peg

12. Threonine aldolase (THRAi)
   L-threonine → Acetaldehyde + Glycine  (cytosol)
   Genes: 1182693.3.716.peg

13. glycine-cleavage complex (GCCa), EC 1.4.4.2
   Glycine + H+ + Lipoylprotein → S-Aminomethyldihydrolipoylprotein + CO2  (cytosol)
   Genes: A1W9_RS09405

14. glycine cleavage complex (GCCb), EC 2.1.2.10
   S-Aminomethyldihydrolipoylprotein + 5,6,7,8-Tetrahydrofolate → Dihydrolipolprotein + 5,10-Methylenetetrahydrofolate + Ammonium  (cytosol)
   Genes: (A1W9_RS09400 and A1W9_RS09395) or (WP_001028626.1 or A1W9_RS11470)

15. glycine-cleavage complex (GCCc), EC 1.8.1.4
   Dihydrolipolprotein + NAD+ → H+ + Lipoylprotein + NADH  (cytosol)
   Genes: A1W9_RS00420 or (A1W9_RS09405 and A1W9_RS09400) or (unknown gene and A1W9_RS09400 and unknown gene)

16. Glycine Hydroxymethyltransferase, Reversible (GHMT2r), EC 2.1.2.1
   L-serine + 5,6,7,8-Tetrahydrofolate ⇌ Glycine + H2O + 5,10-Methylenetetrahydrofolate  (cytosol)
   Genes: 1182693.3.2541.peg

17. glycine C-acetyltransferase (GLYAT), EC 2.3.1.29
   Acetyl-CoA + Glycine ⇌ L-2-amino-3-oxobutanoic acid + CoA  (cytosol)
   Genes: 1182693.3.3153_5.peg or 1182693.3.3821_4.peg

18. L-threonine dehydrogenase (THRD), EC 1.1.1.103
   NAD+ + L-threonine → L-2-amino-3-oxobutanoic acid + H+ + NADH  (cytosol)
   Genes: 1182693.3.3820.peg

19. L-Threonine Deaminase (THRD_L), EC 4.3.1.19
   L-threonine → 2-Oxobutanoate + Ammonium  (cytosol)
   Genes: 1182693.3.3308_2.peg or 1182693.3.3972_3.peg

20. O-carbamoyl-L-serine ammonia-lyase (decarboxylating; pyruvate-forming) (OCSERAL)
   H2O + H+ + O-Carbamoyl-L-serine ⇌ CO2 + 2 Ammonium + Pyruvate  (cytosol)
   Genes: WP_000626404.1

21. 3-Phospho-D-glycerateNAD+ 2-oxidoreductase (PGCDr), EC 1.1.1.95
   3-Phospho-D-glycerate + NAD+ ⇌ 3-phosphonatooxypyruvate(3-) + H+ + NADH  (cytosol)
   Genes: 1182693.3.2848.peg or 1182693.3.982.peg

22. Phosphoserine Transaminase (PSERT), EC 2.6.1.52
   3-phosphonatooxypyruvate(3-) + L-glutamate → 2-Oxoglutarate + O-Phospho-L-serine  (cytosol)
   Genes: 1182693.3.758_2.peg

23. Phosphoserine Phosphatase (L-Serine) (PSP_L), EC 3.1.3.3
   H2O + O-Phospho-L-serine → phosphate + L-serine  (cytosol)
   Genes: 1182693.3.2551_6.peg or 1182693.3.4696_4.peg

24. d_Serine deaminase (SERD_D), EC 4.3.1.18
   D-serine → Ammonium + Pyruvate  (cytosol)
   Genes: WP_000426396.1 or A1W9_RS12010

Genes: WP_000066002.1, A1W9_RS08565, 1182693.3.3621_2.peg, 1182693.3.4158.peg, 1182693.3.4252.peg, 1182693.3.4715.peg, A1W9_RS22380, A1W9_RS22385, WP_001159126.1, WP_000234751.1, WP_001519241.1, A1W9_RS22320, A1W9_RS20575, A1W9_RS03915, WP_000737378.1, A1W9_RS01850, A1W9_RS05390, WP_001058819.1, A1W9_RS17410, A1W9_RS16545, A1W9_RS04920, A1W9_RS09405, A1W9_RS09400, A1W9_RS09395, WP_001028626.1, A1W9_RS11470, A1W9_RS00420, 1182693.3.2541.peg, 1182693.3.3153_5.peg, 1182693.3.3821_4.peg, 1182693.3.4158_1.peg, 1182693.3.4715_1.peg, 1182693.3.4716_6.peg, WP_000626404.1, 1182693.3.2848.peg, 1182693.3.982.peg, 1182693.3.758_2.peg, 1182693.3.2551_6.peg, 1182693.3.4696_4.peg, WP_000426396.1, A1W9_RS12010, 1182693.3.716.peg, 1182693.3.3820.peg, 1182693.3.3308_2.peg, 1182693.3.3972_3.peg, 1182693.3.4717.peg